One subsystem of AAA023D18 (celawson87/reverseEcology), a genome-scale metabolic model of an organism or community that the file does not name: 7 reactions and 8 genes.
The model file names no subsystems; reactions are grouped by the subsystem or pathway that their identifiers have in BiGG, VMH, KEGG or MetaCyc, so a group may be only a fragment of its pathway.

1. GDP-L-fucose:NADP+ 4-oxidoreductase (3,5-epimerizing), EC 1.1.1.271
   NADP + GDP-L-fucose <=> NADPH + H+ + GDP-4-dehydro-D-rhamnose  (cytosol)
   Genes: AAA023D18_CDS_873

2. GDPmannose 4,6-hydro-lyase, EC 4.2.1.47
   GDP-mannose => H2O + GDP-4-dehydro-D-rhamnose  (cytosol)
   Genes: AAA023D18_CDS_874

3. L-Rhamnose ketol-isomerase, EC 5.3.1.14
   L-Rhamnose <=> L-Rhamnulose  (cytosol)
   Genes: AAA023D18_CDS_1022

4. ATP:L-rhamnulose 1-phosphotransferase, EC 2.7.1.5
   ATP + L-Rhamnulose <=> ADP + L-Rhamnulose 1-phosphate  (cytosol)
   Genes: AAA023D18_CDS_1024 or AAA023D18_CDS_1012

5. L-Rhamnulose-1-phosphate lactaldehyde-lyase, EC 4.1.2.19
   L-Rhamnulose 1-phosphate <=> Glycerone-phosphate + L-Lactaldehyde  (cytosol)
   Genes: AAA023D18_CDS_1023 and AAA023D18_CDS_1023

6. D-Glucitol:NAD+ 2-oxidoreductase, EC 1.1.1.124, 1.1.1.138, 1.1.1.14
   NAD + Sorbitol <=> NADH + H+ + D-Fructose  (cytosol)
   Genes: AAA023D18_CDS_937

7. D-Mannose 6-phosphate 1,6-phosphomutase, EC 5.4.2.8
   D-mannose-6-phosphate <=> D-Mannose1-phosphate  (cytosol)
   Genes: AAA023D18_CDS_1159

Genes: AAA023D18_CDS_873, AAA023D18_CDS_1024, AAA023D18_CDS_1012, AAA023D18_CDS_874, AAA023D18_CDS_1022, AAA023D18_CDS_937, AAA023D18_CDS_1159, AAA023D18_CDS_1023

Subsystem: Fructose and mannose metabolism